Cardiolipin Biosynthesis CL(16:1(9Z)/22:6(4Z,7Z,10Z,13Z,16Z,19Z)/20:4(5Z,8Z,11Z,14Z)/20:4(5Z,8Z,11Z,14Z)) (SMP0078107, PW079123)

Organism: Bos taurus
Category: Metabolic

Description:
Cardiolipin (CL) is an important component of the inner mitochondrial membrane where it constitutes about 20% of the total lipid composition. It is essential for the optimal function of numerous enzymes that are involved in mitochondrial energy metabolism. (Wikipedia) Cardiolipin biosynthesis occurs mainly in the mitochondria, but there also exists an alternative synthesis route for CDP-diacylglycerol that takes place in the endoplasmic reticulum. This second route may supplement this pathway. All membrane-localized enzymes are coloured dark green in the image. First, dihydroxyacetone phosphate (or glycerone phosphate) from glycolysis is used by the cytosolic enzyme glycerol-3-phosphate dehydrogenase [NAD(+)] to synthesize sn-glycerol 3-phosphate. Second, the mitochondrial outer membrane enzyme glycerol-3-phosphate acyltransferase esterifies an acyl-group to the sn-1 position of sn-glycerol 3-phosphate to form 1-acyl-sn-glycerol 3-phosphate (lysophosphatidic acid or LPA). Third, the enzyme 1-acyl-sn-glycerol-3-phosphate acyltransferase converts LPA into phosphatidic acid (PA or 1,2-diacyl-sn-glycerol 3-phosphate) by esterifying an acyl-group to the sn-2 position of the glycerol backbone. PA is then transferred to the inner mitochondrial membrane to continue cardiolipin synthesis. Fourth, magnesium-dependent phosphatidate cytidylyltransferase catalyzes the conversion of PA into CDP-diacylglycerol. Fifth, CDP-diacylglycerol--glycerol-3-phosphate 3-phosphatidyltransferase synthesizes phosphatidylglycerophosphate (PGP). Sixth, phosphatidylglycerophosphatase and protein-tyrosine phosphatase dephosphorylates PGP to form phosphatidylglycerol (PG). Last, cardiolipin synthase catalyzes the synthesis of cardiolipin by transferring a phosphatidyl group from a second CDP-diacylglycerol to PG. It requires a divalent metal cation cofactor.

Reactions and transport:
1. NADH + Dihydroxyacetone phosphate + Hydrogen Ion => NAD + Glycerol 3-phosphate; catalysed by Glycerol-3-phosphate dehydrogenase [NAD(+)], cytoplasmic (GPD1)
2. Palmitoleyl-CoA + Glycerol 3-phosphate => Coenzyme A + LPA(16:1(9Z)/0:0); catalysed by Dihydroxyacetone phosphate acyltransferase (GNPAT)
3. Docosahexaenoyl-CoA + LPA(16:1(9Z)/0:0) => Coenzyme A + PA(16:1(9Z)/22:6(4Z,7Z,10Z,13Z,16Z,19Z)); catalysed by 1-acyl-sn-glycerol-3-phosphate acyltransferase delta (AGPAT4)
4. Transport: PA(16:1(9Z)/22:6(4Z,7Z,10Z,13Z,16Z,19Z)) [Mitochondrial Outer Membrane] => PA(16:1(9Z)/22:6(4Z,7Z,10Z,13Z,16Z,19Z)) [Mitochondrial Inner Membrane]
5. PA(16:1(9Z)/22:6(4Z,7Z,10Z,13Z,16Z,19Z)) + Cytidine triphosphate => CDP-DG(16:1(9Z)/22:6(4Z,7Z,10Z,13Z,16Z,19Z)) + Pyrophosphate; catalysed by Phosphatidate cytidylyltransferase 2 (CDS2); EC 2.7.7.41
6. CDP-DG(16:1(9Z)/22:6(4Z,7Z,10Z,13Z,16Z,19Z)) + Glycerol 3-phosphate => PGP(16:1(9Z)/22:6(4Z,7Z,10Z,13Z,16Z,19Z)) + Cytidine monophosphate; catalysed by CDP-diacylglycerol--glycerol-3-phosphate 3-phosphatidyltransferase, mitochondrial (PGS1); EC 2.7.8.5
7. PGP(16:1(9Z)/22:6(4Z,7Z,10Z,13Z,16Z,19Z)) + Water => PG(16:1(9Z)/22:6(4Z,7Z,10Z,13Z,16Z,19Z)) + Phosphate; catalysed by Protein tyrosine phosphatase, mitochondrial 1 (PTPMT1)
8. PG(16:1(9Z)/22:6(4Z,7Z,10Z,13Z,16Z,19Z)) + CDP-DG(20:4(5Z,8Z,11Z,14Z)/20:4(5Z,8Z,11Z,14Z)) => Cytidine monophosphate + CL(16:1(9Z)/22:6(4Z,7Z,10Z,13Z,16Z,19Z)/20:4(5Z,8Z,11Z,14Z)/20:4(5Z,8Z,11Z,14Z)); catalysed by CRLS1 protein (CRLS1)

Linked pathways:
Glycolysis via Dihydroxyacetone phosphate

Proteins:
Glycerol-3-phosphate dehydrogenase [NAD(+)], cytoplasmic (GPD1, Q5EA88); Phosphatidate cytidylyltransferase 2 (CDS2, A0JNC1); Dihydroxyacetone phosphate acyltransferase (GNPAT, A4IF87); CDP-diacylglycerol--glycerol-3-phosphate 3-phosphatidyltransferase, mitochondrial (PGS1, Q2KJ28); CRLS1 protein (CRLS1, A5PJS7); Protein tyrosine phosphatase, mitochondrial 1 (PTPMT1, Q2NKZ7); 1-acyl-sn-glycerol-3-phosphate acyltransferase delta (AGPAT4, Q5E9R2)

Metabolites:
CDP-DG(16:1(9Z)/22:6(4Z,7Z,10Z,13Z,16Z,19Z)); CDP-DG(20:4(5Z,8Z,11Z,14Z)/20:4(5Z,8Z,11Z,14Z)); CL(16:1(9Z)/22:6(4Z,7Z,10Z,13Z,16Z,19Z)/20:4(5Z,8Z,11Z,14Z)/20:4(5Z,8Z,11Z,14Z)); Coenzyme A; Cytidine monophosphate; Cytidine triphosphate; Dihydroxyacetone phosphate; Docosahexaenoyl-CoA; Glycerol 3-phosphate; Hydrogen Ion; LPA(16:1(9Z)/0:0); NAD; NADH; PA(16:1(9Z)/22:6(4Z,7Z,10Z,13Z,16Z,19Z)); PG(16:1(9Z)/22:6(4Z,7Z,10Z,13Z,16Z,19Z)); PGP(16:1(9Z)/22:6(4Z,7Z,10Z,13Z,16Z,19Z)); Palmitoleyl-CoA; Phosphate; Pyrophosphate; Water